TorientalisShintoku (maureencarey/paradigm): Fatty acid elongation
Organism: an organism or community that the file does not name
6 reactions and 1 gene.
The model file names no subsystems; reactions are grouped by the subsystem or pathway that their identifiers have in BiGG, VMH, KEGG or MetaCyc, so a group may be only a fragment of its pathway.

reaction | equation | compartment | EC | gene rule | PMID
FAS80COA_L: Fatty acyl CoA synthase  n C80CoA   lumped reaction | Acetyl-CoA + 9 H+ + 3 Malonyl CoA C24H33N7O19P3S + 6 Nicotinamide adenine dinucleotide phosphate - reduced => 3 CO2 + 3 Coenzyme A + 3 H2O + 6 Nicotinamide adenine dinucleotide phosphate + Octanoyl-CoA (n-C8:0CoA) | cytosol | 2.3.1.86 | TOT_010000062-t26_1-p1 | -
FAS100COA: Fatty acyl CoA synthase  n C100CoA | 3 H+ + Malonyl CoA C24H33N7O19P3S + 2 Nicotinamide adenine dinucleotide phosphate - reduced + Octanoyl-CoA (n-C8:0CoA) => CO2 + Coenzyme A + Decanoyl-CoA (n-C10:0CoA) + H2O + 2 Nicotinamide adenine dinucleotide phosphate | cytosol | 2.3.1.86 | TOT_010000062-t26_1-p1 | -
FAS120COA: Fatty acyl CoA synthase  n C120CoA | Decanoyl-CoA (n-C10:0CoA) + 3 H+ + Malonyl CoA C24H33N7O19P3S + 2 Nicotinamide adenine dinucleotide phosphate - reduced => CO2 + Coenzyme A + Dodecanoyl-CoA (n-C12:0CoA) + H2O + 2 Nicotinamide adenine dinucleotide phosphate | cytosol | 2.3.1.86 | TOT_010000062-t26_1-p1 | -
FAS140COA: Fatty acyl CoA synthase  n C140CoA | Dodecanoyl-CoA (n-C12:0CoA) + 3 H+ + Malonyl CoA C24H33N7O19P3S + 2 Nicotinamide adenine dinucleotide phosphate - reduced => CO2 + Coenzyme A + H2O + 2 Nicotinamide adenine dinucleotide phosphate + Tetradecanoyl-CoA (n-C14:0CoA) | cytosol | 2.3.1.86 | TOT_010000062-t26_1-p1 | -
FAS160COA: Fatty acyl CoA synthase  n C160CoA | 3 H+ + Malonyl CoA C24H33N7O19P3S + 2 Nicotinamide adenine dinucleotide phosphate - reduced + Tetradecanoyl-CoA (n-C14:0CoA) => CO2 + Coenzyme A + H2O + 2 Nicotinamide adenine dinucleotide phosphate + Palmitoyl-CoA (n-C16:0CoA) | cytosol | 2.3.1.86 | TOT_010000062-t26_1-p1 | -
FAS180COA: Fatty acyl CoA synthase  n C180CoA | 3 H+ + Malonyl CoA C24H33N7O19P3S + 2 Nicotinamide adenine dinucleotide phosphate - reduced + Palmitoyl-CoA (n-C16:0CoA) => CO2 + Coenzyme A + H2O + 2 Nicotinamide adenine dinucleotide phosphate + Stearoyl-CoA (n-C18:0CoA) | cytosol | 2.3.1.86 | TOT_010000062-t26_1-p1 | -